One subsystem of 40041.89 (emmamglass/PATHGENN), a genome-scale metabolic model of Streptococcus equi subsp. zooepidemicus: 42 reactions.
The model file names no subsystems; reactions are grouped by the subsystem or pathway that their identifiers have in BiGG, VMH, KEGG or MetaCyc, so a group may be only a fragment of its pathway.

1. TRANS-RXN-227.cm
   Citrulline [extracellular] <-> Citrulline [cytosol]

2. Trans-Rxnavi-26458.Ce.Brachyexp.Deoxyadenosine_Deoxyadenosine
   Deoxyadenosine [extracellular] <-> Deoxyadenosine [cytosol]

3. Vitamin B6 Transport (Plasma Membrane)
   Pyridoxol [extracellular] <-> Pyridoxol [cytosol]

4. Trans-Rxnavi-26433.Ce.Brachyexp.2-Deoxyribose_2-Deoxyribose
   Thyminose [extracellular] <-> Thyminose [cytosol]

5. Riboflavin permease
   Riboflavin [extracellular] <-> Riboflavin [cytosol]

6. deoxycytidine transport via diffusion (extracellular to periplasm)
   Deoxycytidine [extracellular] <-> Deoxycytidine [cytosol]

7. ATP phosphohydrolase (polar-amino-acid-importing), EC 3.6.3.21
   H2O [extracellular] + ATP [cytosol] + L-Tyrosine [extracellular] -> ADP [cytosol] + Phosphate [cytosol] + H+ [cytosol] + L-Tyrosine [cytosol]

8. Monosaccharide-Transporting Atpase, EC 3.6.3.17
   Thyminose [extracellular] + H2O [extracellular] + ATP [cytosol] -> ADP [cytosol] + Phosphate [cytosol] + H+ [cytosol] + Thyminose [cytosol]

9. Nonpolar-Amino-Acid-Transporting Atpase, EC 3.6.3.22
   L-Tryptophan [extracellular] + H2O [extracellular] + ATP [cytosol] -> L-Tryptophan [cytosol] + ADP [cytosol] + Phosphate [cytosol] + H+ [cytosol]

10. Cotransport of L-phenylalanine and H+
   2 H+ [extracellular] + 2 L-Phenylalanine [extracellular] <-> 2 L-Phenylalanine [cytosol] + 2 H+ [cytosol]

11. -
   L-Glutamate [extracellular] + L-Proline [extracellular] <-> L-Glutamate [cytosol] + L-Proline [cytosol]

12. aspartate-glutamate peroxisomal shuttle
   L-Glutamate [extracellular] + L-Aspartate [extracellular] <-> L-Glutamate [cytosol] + L-Aspartate [cytosol]

13. Folate Transport (Plasma Membrane)
   Folate [extracellular] <-> Folate [cytosol]

14. sulfate transport via sodium symport
   Sulfate [extracellular] + 2 Na+ [extracellular] <-> Sulfate [cytosol] + 2 Na+ [cytosol]

15. sulfate transport in via proton symport, EC 2.A.53.-.-
   Sulfate [extracellular] + H+ [extracellular] <-> Sulfate [cytosol] + H+ [cytosol]

16. calcium (Ca+2) transport via diffusion (extracellular to periplasm)
   Ca2+ [extracellular] <-> Ca2+ [cytosol]

17. Mg2+-Importing Atpase, EC 3.6.3.2, 7.2.2.m
   Mg [extracellular] + H2O [extracellular] + ATP [cytosol] -> ADP [cytosol] + Phosphate [cytosol] + H+ [cytosol] + Mg [cytosol]

18. Biotin ABC transporter
   BIOT [extracellular] + H2O [extracellular] + ATP [cytosol] -> ADP [cytosol] + Phosphate [cytosol] + H+ [cytosol] + BIOT [cytosol]

19. Chloride/Proton Antiport
   2 Cl- [extracellular] + H+ [extracellular] <-> H+ [cytosol] + 2 Cl- [cytosol]

20. Mannose-6-phosphate transport via phosphate antiport (periplasm)
   D-mannose-6-phosphate [extracellular] + 2 Phosphate [extracellular] <-> 2 Phosphate [cytosol] + D-mannose-6-phosphate [cytosol]

21. MAN6P transport in/out via proton symport
   D-mannose-6-phosphate [extracellular] + H+ [extracellular] <-> H+ [cytosol] + D-mannose-6-phosphate [cytosol]

22. Trans-Rxnbwi-115362.Ce.Maizeexp.Val_Val
   L-Valine [extracellular] <-> L-Valine [cytosol]

23. Nitrite reductase (Ubiquinol-8)
   Nitrite [extracellular] + 3 Ubiquinol-8 [extracellular] + H+ [extracellular] -> 2 H2O [cytosol] + NH3 [cytosol] + 3 Ubiquinone-8 [cytosol]

24. Trithionate Reductase
   Trithionate [extracellular] + Ubiquinol-8 [extracellular] <-> Sulfite [cytosol] + H2S2O3 [cytosol] + Ubiquinone-8 [cytosol]

25. Cotransport of L-histidine and H+
   2 H+ [extracellular] + 2 L-Histidine [extracellular] <-> 2 L-Histidine [cytosol] + 2 H+ [cytosol]

26. Cotransport of L-leucine and H+
   2 H+ [extracellular] + 2 L-Leucine [extracellular] <-> 2 H+ [cytosol] + 2 L-Leucine [cytosol]

27. Thiamine transport via diffusion (extracellular to periplasm)
   Thiamin [extracellular] <-> Thiamin [cytosol]

28. Light_rxn_1
   2 NADPH [cytosol] + O2 [cytosol] + 14 H+ [cytosol] -> 2 H2O [extracellular] + 2 NADP [cytosol] + 12 H+ [extracellular]

29. Abc-Type Manganese Permease Complex, EC 3.6.3.35, 3.A.1.15.-, 7.2.2.c
   Mn2+ [extracellular] + H2O [extracellular] + ATP [cytosol] <-> Mn2+ [cytosol] + ADP [cytosol] + Phosphate [cytosol] + H+ [cytosol]

30. cobalt (Co+2) transport via diffusion (extracellular to periplasm)
   Co2+ [extracellular] <-> Co2+ [cytosol]

31. Cotransport of L-methionine and H+
   2 L-Methionine [extracellular] + 2 H+ [extracellular] <-> 2 L-Methionine [cytosol] + 2 H+ [cytosol]

32. Cotransport of L-cysteine and H+
   2 H+ [extracellular] + 2 L-Cysteine [extracellular] <-> 2 H+ [cytosol] + 2 L-Cysteine [cytosol]

33. Nicotinamide Transport
   Nicotinamide [extracellular] <-> Nicotinamide [cytosol]

34. Trans-Rxnbwi-115637.Ce.Maizeexp.Thr_Thr
   H+ [extracellular] + L-Threonine [extracellular] <-> H+ [cytosol] + L-Threonine [cytosol]

35. Cotransport of L-serine and H+
   2 L-Serine [extracellular] + 2 H+ [extracellular] <-> 2 L-Serine [cytosol] + 2 H+ [cytosol]

36. D-Glucose Transport Via Pep:Pyr Pts
   D-Glucose [extracellular] + Phosphoenolpyruvate [cytosol] -> Pyruvate [cytosol] + D-glucose-6-phosphate [cytosol]

37. Cotransport of L-alanine and H+
   2 L-Alanine [extracellular] + 2 H+ [extracellular] <-> 2 L-Alanine [cytosol] + 2 H+ [cytosol]

38. Cotransport of L-glycine and H+
   2 Glycine [extracellular] + 2 H+ [extracellular] <-> 2 Glycine [cytosol] + 2 H+ [cytosol]

39. L-asparagine transport via ABC system (periplasm), EC 3.6.3.21
   H2O [extracellular] + ATP [cytosol] + L-Asparagine [extracellular] -> ADP [cytosol] + Phosphate [cytosol] + H+ [cytosol] + L-Asparagine [cytosol]

40. L-Isoleucine Transport In Via Sodium Symport
   L-Isoleucine [extracellular] + Na+ [extracellular] <-> L-Isoleucine [cytosol] + Na+ [cytosol]

41. Atp Phosphohydrolase (Polar-Amino-Acid-Importing), EC 3.6.3.21
   L-Lysine [extracellular] + H2O [extracellular] + ATP [cytosol] -> ADP [cytosol] + Phosphate [cytosol] + L-Lysine [cytosol] + H+ [cytosol]

42. sodium independent glutamine/arginine exchange
   L-Arginine [extracellular] + L-Glutamine [extracellular] <-> L-Arginine [cytosol] + L-Glutamine [cytosol]

Subsystem: Transport